Path2Models BMID000000142052: Pentose and glucuronate interconversions
Organism: Oscillatoria acuminata PCC 6304
3 reactions and 3 genes.
The model assigns no subsystems; reactions are grouped by the KEGG pathway of their KEGG reaction, so a group may be only a fragment of its pathway. Arrows are two-way because the pipeline did not curate directions.

1. D-Ribulose-5-phosphate 3-epimerase (MNXR4653_i), EC 5.1.3.1
   D-xylulose 5-phosphate(2-) <-> D-ribulose 5-phosphate(2-)  (intracellular)
   Genes: Oscil6304_4247

2. UTP:alpha-D-glucose-1-phosphate uridylyltransferase (MNXR37123_i), EC 2.7.7.9
   H(+) + diphosphate(3-) + UDP-D-glucose(2-) <-> H(+) + UTP (3-) + alpha-D-glucose 1-phosphate(2-)  (intracellular)
   Genes: Oscil6304_1865

3. UDP-glucose:NAD+ 6-oxidoreductase (MNXR24865_i), EC 1.1.1.22
   H2O + UDP-D-glucose(2-) + 2 NAD(+) <-> 3 H(+) + 2 NADH(2-) + UDP-alpha-D-glucuronate(3-)  (intracellular)
   Genes: Oscil6304_0030